One subsystem of AGORA2 Escherichia coli KTE167, a genome-scale metabolic model of Escherichia coli KTE167, version 2.01: 3 reactions and 2 genes.

reaction | equation | compartment | EC | gene rule | PMID
3-Hydroxy-OPC4-CoA :NAD+ Oxidoreductase | 3-Hydroxy-OPC4-CoA + NAD+ ⇌ 3-Oxo-OPC4-CoA + H+ + NADH | cytosol | - | WKM_RS12150 or WKM_RS04355 | -
3-Hydroxy-OPC6-CoA:NAD+ Oxidoreductase | 3-Hydroxy-OPC6-CoA + NAD+ ⇌ 3-Oxo-OPC6-CoA + H+ + NADH | cytosol | - | WKM_RS04355 or WKM_RS12150 | -
3-Hydroxy-OPC8-CoA:NAD+ Oxidoreductase | 3-Hydroxy-OPC8-CoA + NAD+ ⇌ 3-Oxo-OPC8-CoA + H+ + NADH | cytosol | - | WKM_RS12150 or WKM_RS04355 | -

Genes: WKM_RS12150, WKM_RS04355

Subsystem: Fatty acid biosynthesis